Path2Models BMID000000142174: Valine, leucine and isoleucine degradation
Organism: Lactobacillus amylovorus (strain GRL 1118)
8 reactions and 3 genes.
The model assigns no subsystems; reactions are grouped by the KEGG pathway of their KEGG reaction, so a group may be only a fragment of its pathway. Arrows are two-way because the pipeline did not curate directions.

- H(+) + CoA + (3S)-3-hydroxy-3-methylglutaryl-CoA(5-) ⇌ acetoacetyl-CoA(4-) + H2O + acetyl-CoA(4-) in the intracellular. acetyl-CoA:acetoacetyl-CoA C-acetyltransferase (thioester-hydrolysing, carboxymethyl-forming) (EC 2.3.3.10, 4.1.3.5), encoded by LAB52_RS03240 [LAB52_03105].
- CoA + acetoacetyl-CoA(4-) ⇌ 2 acetyl-CoA(4-) in the intracellular. Acetyl-CoA:acetyl-CoA C-acetyltransferase (EC 2.3.1.16, 2.3.1.9), encoded by LAB52_RS03230 [LAB52_03095].
- H2O + L-isoleucine zwitterion + dioxygen ⇌ NH4(+) + hydrogen peroxide + (S)-3-methyl-2-oxovalerate in the intracellular. L-Isoleucine:oxygen oxidoreductase (deaminating) (EC 1.4.3.2), encoded by LAB52_RS06800 [LAB52_06900].
- 2-oxoglutarate + L-isoleucine zwitterion ⇌ (S)-3-methyl-2-oxovalerate + L-glutamate in the intracellular. L-Isoleucine:2-oxoglutarate aminotransferase (EC 2.6.1.42, 2.6.1.67), encoded by LAB52_RS06800 [LAB52_06900].
- 3-methyl-2-oxobutanoate + L-glutamate ⇌ L-valine zwitterion + 2-oxoglutarate in the intracellular. L-Valine:2-oxoglutarate aminotransferase (EC 2.6.1.42, 2.6.1.6), encoded by LAB52_RS06800 [LAB52_06900].
- 4-methyl-2-oxopentanoate + L-glutamate ⇌ L-leucine zwitterion + 2-oxoglutarate in the intracellular. L-Leucine:2-oxoglutarate aminotransferase (EC 2.6.1.42, 2.6.1.6, 2.6.1.67), encoded by LAB52_RS06800 [LAB52_06900].
- H(+) + NADH(2-) + NH4(+) + 4-methyl-2-oxopentanoate ⇌ L-leucine zwitterion + H2O + NAD(+) in the intracellular. L-leucine:NAD+ oxidoreductase (deaminating) (EC 1.4.1.9), encoded by LAB52_RS06800 [LAB52_06900].
- H(+) + NADH(2-) + NH4(+) + 3-methyl-2-oxobutanoate ⇌ L-valine zwitterion + H2O + NAD(+) in the intracellular. L-Valine:NAD+ oxidoreductase(deaminating) (EC 1.4.1.23, 1.4.1.9), encoded by LAB52_RS06800 [LAB52_06900].